One subsystem of Pre-synaptic neuron GSMM (SchroederLabWSU/ecMMU1868-TPS), a genome-scale metabolic model of Mus musculus: 2837 reactions and 84 genes (part 6 of 22).

771. Palmitoyl Coenzyme A Hydrolase
   10Z-Heptadecenoyl Coenzyme A + Water + 0.0973861 prot_A0A1Y7VMZ4 -> 10Z-Heptadecenoic Acid + Coenzyme A + Proton  (cytoplasm)
   Genes: Acot3

772. Palmitoyl Coenzyme A Hydrolase
   10Z-Heptadecenoyl Coenzyme A + Water + 0.145987 prot_B2RTE4 -> 10Z-Heptadecenoic Acid + Coenzyme A + Proton  (cytoplasm)
   Genes: Acot6

773. Carnitine O-Palmitoyltransferase
   10Z-Heptadecenoyl Coenzyme A + L-Carnitine + 0.540558 prot_A0A1D5RLH1 -> Heptadecenoylcarnitine(7) + Coenzyme A  (cytoplasm)
   Genes: Cpt1c

774. Carnitine O-Palmitoyltransferase (reversible)
   Heptadecenoylcarnitine(7) + Coenzyme A + 0.598714 prot_A0A1D5RLH1 -> 10Z-Heptadecenoyl Coenzyme A + L-Carnitine  (cytoplasm)
   Genes: Cpt1c

775. Carnitine O-Palmitoyltransferase
   10Z-Heptadecenoyl Coenzyme A + L-Carnitine + 0.0468729 prot_Q3UIM5 -> Heptadecenoylcarnitine(7) + Coenzyme A  (cytoplasm)
   Genes: Cpt1b

776. Carnitine O-Palmitoyltransferase (reversible)
   Heptadecenoylcarnitine(7) + Coenzyme A + 0.0468729 prot_Q3UIM5 -> 10Z-Heptadecenoyl Coenzyme A + L-Carnitine  (cytoplasm)
   Genes: Cpt1b

777. Carnitine O-Palmitoyltransferase
   9Z-Heptadecenoyl Coenzyme A + L-Carnitine + 0.0469575 prot_A8ASF5 -> Heptadecenoylcarnitine(8) + Coenzyme A  (cytoplasm)
   Genes: Cpt1a

778. Carnitine O-Palmitoyltransferase (reversible)
   Heptadecenoylcarnitine(8) + Coenzyme A + 0.0469575 prot_A8ASF5 -> 9Z-Heptadecenoyl Coenzyme A + L-Carnitine  (cytoplasm)
   Genes: Cpt1a

779. Palmitoyl Coenzyme A Hydrolase
   9Z-Heptadecenoyl Coenzyme A + Water + 0.0101073 prot_G8DXH6 -> 9Z-Heptadecenoic Acid + Coenzyme A + Proton  (cytoplasm)
   Genes: Acot7

780. Palmitoyl Coenzyme A Hydrolase
   9Z-Heptadecenoyl Coenzyme A + Water + 0.154952 prot_Q6P2K2 -> 9Z-Heptadecenoic Acid + Coenzyme A + Proton  (cytoplasm)
   Genes: Acot2

781. Palmitoyl Coenzyme A Hydrolase
   9Z-Heptadecenoyl Coenzyme A + Water + 0.145091 prot_Q91X34 -> 9Z-Heptadecenoic Acid + Coenzyme A + Proton  (cytoplasm)
   Genes: Baat

782. Palmitoyl Coenzyme A Hydrolase
   9Z-Heptadecenoyl Coenzyme A + Water + 0.0567167 prot_A0A1Y7VK62 -> 9Z-Heptadecenoic Acid + Coenzyme A + Proton  (cytoplasm)
   Genes: Acot4

783. Palmitoyl Coenzyme A Hydrolase
   9Z-Heptadecenoyl Coenzyme A + Water + 0.0973861 prot_A0A1Y7VMZ4 -> 9Z-Heptadecenoic Acid + Coenzyme A + Proton  (cytoplasm)
   Genes: Acot3

784. Palmitoyl Coenzyme A Hydrolase
   9Z-Heptadecenoyl Coenzyme A + Water + 0.145987 prot_B2RTE4 -> 9Z-Heptadecenoic Acid + Coenzyme A + Proton  (cytoplasm)
   Genes: Acot6

785. Carnitine O-Palmitoyltransferase
   9Z-Heptadecenoyl Coenzyme A + L-Carnitine + 0.540558 prot_A0A1D5RLH1 -> Heptadecenoylcarnitine(8) + Coenzyme A  (cytoplasm)
   Genes: Cpt1c

786. Carnitine O-Palmitoyltransferase (reversible)
   Heptadecenoylcarnitine(8) + Coenzyme A + 0.598714 prot_A0A1D5RLH1 -> 9Z-Heptadecenoyl Coenzyme A + L-Carnitine  (cytoplasm)
   Genes: Cpt1c

787. Carnitine O-Palmitoyltransferase
   9Z-Heptadecenoyl Coenzyme A + L-Carnitine + 0.0468729 prot_Q3UIM5 -> Heptadecenoylcarnitine(8) + Coenzyme A  (cytoplasm)
   Genes: Cpt1b

788. Carnitine O-Palmitoyltransferase (reversible)
   Heptadecenoylcarnitine(8) + Coenzyme A + 0.0468729 prot_Q3UIM5 -> 9Z-Heptadecenoyl Coenzyme A + L-Carnitine  (cytoplasm)
   Genes: Cpt1b

789. Carnitine O-Palmitoyltransferase
   13Z-Octadecenoyl Coenzyme A + L-Carnitine + 0.0469575 prot_A8ASF5 -> Coenzyme A + L-Oleoylcarnitine  (cytoplasm)
   Genes: Cpt1a

790. C181 transport into the mitochondria
   L-Oleoylcarnitine [cytoplasm] + 3.84515 prot_Q7TPW6 [cytoplasm] -> L-Oleoylcarnitine [mitochondrion]
   Genes: Slc25a20

791. C181 transport into the mitochondria (reversible)
   L-Oleoylcarnitine [mitochondrion] + 3.84515 prot_Q7TPW6 [cytoplasm] -> L-Oleoylcarnitine [cytoplasm]
   Genes: Slc25a20

792. Carnitine O-Palmitoyltransferase (reversible)
   Coenzyme A + L-Oleoylcarnitine + 0.0469575 prot_A8ASF5 -> 13Z-Octadecenoyl Coenzyme A + L-Carnitine  (cytoplasm)
   Genes: Cpt1a

793. Palmitoyl Coenzyme A Hydrolase
   13Z-Octadecenoyl Coenzyme A + Water + 0.0101073 prot_G8DXH6 -> 13Z-Octadecenoic Acid + Coenzyme A + Proton  (cytoplasm)
   Genes: Acot7

794. Palmitoyl Coenzyme A Hydrolase
   13Z-Octadecenoyl Coenzyme A + Water + 0.154952 prot_Q6P2K2 -> 13Z-Octadecenoic Acid + Coenzyme A + Proton  (cytoplasm)
   Genes: Acot2

795. Palmitoyl Coenzyme A Hydrolase
   13Z-Octadecenoyl Coenzyme A + Water + 0.145091 prot_Q91X34 -> 13Z-Octadecenoic Acid + Coenzyme A + Proton  (cytoplasm)
   Genes: Baat

796. Palmitoyl Coenzyme A Hydrolase
   13Z-Octadecenoyl Coenzyme A + Water + 0.0567167 prot_A0A1Y7VK62 -> 13Z-Octadecenoic Acid + Coenzyme A + Proton  (cytoplasm)
   Genes: Acot4

797. Palmitoyl Coenzyme A Hydrolase
   13Z-Octadecenoyl Coenzyme A + Water + 0.0973861 prot_A0A1Y7VMZ4 -> 13Z-Octadecenoic Acid + Coenzyme A + Proton  (cytoplasm)
   Genes: Acot3

798. Palmitoyl Coenzyme A Hydrolase
   13Z-Octadecenoyl Coenzyme A + Water + 0.145987 prot_B2RTE4 -> 13Z-Octadecenoic Acid + Coenzyme A + Proton  (cytoplasm)
   Genes: Acot6

799. Carnitine O-Palmitoyltransferase
   13Z-Octadecenoyl Coenzyme A + L-Carnitine + 0.540558 prot_A0A1D5RLH1 -> Coenzyme A + L-Oleoylcarnitine  (cytoplasm)
   Genes: Cpt1c

800. Carnitine O-Palmitoyltransferase (reversible)
   Coenzyme A + L-Oleoylcarnitine + 0.598714 prot_A0A1D5RLH1 -> 13Z-Octadecenoyl Coenzyme A + L-Carnitine  (cytoplasm)
   Genes: Cpt1c

801. Carnitine O-Palmitoyltransferase
   13Z-Octadecenoyl Coenzyme A + L-Carnitine + 0.0468729 prot_Q3UIM5 -> Coenzyme A + L-Oleoylcarnitine  (cytoplasm)
   Genes: Cpt1b

802. Carnitine O-Palmitoyltransferase (reversible)
   Coenzyme A + L-Oleoylcarnitine + 0.0468729 prot_Q3UIM5 -> 13Z-Octadecenoyl Coenzyme A + L-Carnitine  (cytoplasm)
   Genes: Cpt1b

803. Carnitine O-Palmitoyltransferase
   9E-Octadecenoic Acid + L-Carnitine + 0.0469575 prot_A8ASF5 -> Coenzyme A + Elaidic carnitine  (cytoplasm)
   Genes: Cpt1a

804. Transport into the mitochondria (carnitine)
   Elaidic carnitine [cytoplasm] + 3.84515 prot_Q7TPW6 [cytoplasm] -> Elaidic carnitine [mitochondrion]
   Genes: Slc25a20

805. Carnitine transferase
   Coenzyme A [mitochondrion] + Elaidic carnitine [mitochondrion] + 0.0132414 prot_A2A8E7 [cytoplasm] -> L-Carnitine [mitochondrion] + (2E)-Octadecenoyl Coenzyme A [mitochondrion]
   Genes: Cpt2

806. Carnitine transferase (reversible)
   Docosa-7,10,13,16,19-All-Cis-Pentaenoyl Coenzyme A [mitochondrion] + L-Carnitine [mitochondrion] + 0.0132414 prot_A2A8E7 [cytoplasm] -> 7Z,10Z,13Z,16Z,19Z-Docosapentaenoylcarnitine [mitochondrion] + Coenzyme A [mitochondrion]
   Genes: Cpt2

807. Carnitine transferase
   7Z,10Z,13Z,16Z,19Z-Docosapentaenoylcarnitine [mitochondrion] + Coenzyme A [mitochondrion] + 0.0132414 prot_A2A8E7 [cytoplasm] -> Docosa-7,10,13,16,19-All-Cis-Pentaenoyl Coenzyme A [mitochondrion] + L-Carnitine [mitochondrion]
   Genes: Cpt2

808. Enoyl Coenzyme A Hydratase
   Docosa-7,10,13,16,19-All-Cis-Pentaenoyl Coenzyme A [mitochondrion] + 10 Coenzyme A [mitochondrion] + 5 Flavin Adenine Dinucleotide Oxidized [mitochondrion] + 10 Water [mitochondrion] + 10 Nicotinamide Adenine Dinucleotide [mitochondrion] + 0.0135787 prot_Q8VCH0 [cytoplasm] -> 11 Acetyl Coenzyme A [mitochondrion] + 5 Flavin Adenine Dinucleotide Reduced [mitochondrion] + 10 Proton [mitochondrion] + 10 Nicotinamide Adenine Dinucleotide - Reduced [mitochondrion]
   Genes: Acaa1b

809. Enoyl Coenzyme A Hydratase
   Docosa-7,10,13,16,19-All-Cis-Pentaenoyl Coenzyme A [mitochondrion] + 10 Coenzyme A [mitochondrion] + 5 Flavin Adenine Dinucleotide Oxidized [mitochondrion] + 10 Water [mitochondrion] + 10 Nicotinamide Adenine Dinucleotide [mitochondrion] + 1.53423 prot_Q3UKH3 [cytoplasm] -> 11 Acetyl Coenzyme A [mitochondrion] + 5 Flavin Adenine Dinucleotide Reduced [mitochondrion] + 10 Proton [mitochondrion] + 10 Nicotinamide Adenine Dinucleotide - Reduced [mitochondrion]
   Genes: Acaa2

810. Enoyl Coenzyme A Hydratase
   Docosa-7,10,13,16,19-All-Cis-Pentaenoyl Coenzyme A [mitochondrion] + 10 Coenzyme A [mitochondrion] + 5 Flavin Adenine Dinucleotide Oxidized [mitochondrion] + 10 Water [mitochondrion] + 10 Nicotinamide Adenine Dinucleotide [mitochondrion] + 0.124808 prot_Q8BTY0 [cytoplasm] -> 11 Acetyl Coenzyme A [mitochondrion] + 5 Flavin Adenine Dinucleotide Reduced [mitochondrion] + 10 Proton [mitochondrion] + 10 Nicotinamide Adenine Dinucleotide - Reduced [mitochondrion]
   Genes: Acad9

811. Enoyl Coenzyme A Hydratase
   Docosa-7,10,13,16,19-All-Cis-Pentaenoyl Coenzyme A [mitochondrion] + 10 Coenzyme A [mitochondrion] + 5 Flavin Adenine Dinucleotide Oxidized [mitochondrion] + 10 Water [mitochondrion] + 10 Nicotinamide Adenine Dinucleotide [mitochondrion] + 1.87659 prot_A2AFQ2 [cytoplasm] -> 11 Acetyl Coenzyme A [mitochondrion] + 5 Flavin Adenine Dinucleotide Reduced [mitochondrion] + 10 Proton [mitochondrion] + 10 Nicotinamide Adenine Dinucleotide - Reduced [mitochondrion]
   Genes: Hsd17b10

812. Enoyl Coenzyme A Hydratase
   Docosa-7,10,13,16,19-All-Cis-Pentaenoyl Coenzyme A [mitochondrion] + 10 Coenzyme A [mitochondrion] + 5 Flavin Adenine Dinucleotide Oxidized [mitochondrion] + 10 Water [mitochondrion] + 10 Nicotinamide Adenine Dinucleotide [mitochondrion] + 1.82078 prot_B1AR28 [cytoplasm] -> 11 Acetyl Coenzyme A [mitochondrion] + 5 Flavin Adenine Dinucleotide Reduced [mitochondrion] + 10 Proton [mitochondrion] + 10 Nicotinamide Adenine Dinucleotide - Reduced [mitochondrion]
   Genes: Acadvl

813. Enoyl Coenzyme A Hydratase
   Docosa-7,10,13,16,19-All-Cis-Pentaenoyl Coenzyme A [mitochondrion] + 10 Coenzyme A [mitochondrion] + 5 Flavin Adenine Dinucleotide Oxidized [mitochondrion] + 10 Water [mitochondrion] + 10 Nicotinamide Adenine Dinucleotide [mitochondrion] + 0.00405221 prot_Q8BMS1 [cytoplasm] -> 11 Acetyl Coenzyme A [mitochondrion] + 5 Flavin Adenine Dinucleotide Reduced [mitochondrion] + 10 Proton [mitochondrion] + 10 Nicotinamide Adenine Dinucleotide - Reduced [mitochondrion]
   Genes: Hadha

814. Enoyl Coenzyme A Hydratase
   Docosa-7,10,13,16,19-All-Cis-Pentaenoyl Coenzyme A [mitochondrion] + 10 Coenzyme A [mitochondrion] + 5 Flavin Adenine Dinucleotide Oxidized [mitochondrion] + 10 Water [mitochondrion] + 10 Nicotinamide Adenine Dinucleotide [mitochondrion] + 71.26 prot_A0A0R4J083 [cytoplasm] -> 11 Acetyl Coenzyme A [mitochondrion] + 5 Flavin Adenine Dinucleotide Reduced [mitochondrion] + 10 Proton [mitochondrion] + 10 Nicotinamide Adenine Dinucleotide - Reduced [mitochondrion]
   Genes: Acadl

815. Enoyl Coenzyme A Hydratase
   Docosa-7,10,13,16,19-All-Cis-Pentaenoyl Coenzyme A [mitochondrion] + 10 Coenzyme A [mitochondrion] + 5 Flavin Adenine Dinucleotide Oxidized [mitochondrion] + 10 Water [mitochondrion] + 10 Nicotinamide Adenine Dinucleotide [mitochondrion] + 47.3706 prot_Q8BJT5 [cytoplasm] -> 11 Acetyl Coenzyme A [mitochondrion] + 5 Flavin Adenine Dinucleotide Reduced [mitochondrion] + 10 Proton [mitochondrion] + 10 Nicotinamide Adenine Dinucleotide - Reduced [mitochondrion]
   Genes: Acadm

816. Enoyl Coenzyme A Hydratase
   Docosa-7,10,13,16,19-All-Cis-Pentaenoyl Coenzyme A [mitochondrion] + 10 Coenzyme A [mitochondrion] + 5 Flavin Adenine Dinucleotide Oxidized [mitochondrion] + 10 Water [mitochondrion] + 10 Nicotinamide Adenine Dinucleotide [mitochondrion] + 0.00154275 prot_Q8BH95 [cytoplasm] -> 11 Acetyl Coenzyme A [mitochondrion] + 5 Flavin Adenine Dinucleotide Reduced [mitochondrion] + 10 Proton [mitochondrion] + 10 Nicotinamide Adenine Dinucleotide - Reduced [mitochondrion]
   Genes: Echs1

817. Enoyl Coenzyme A Hydratase
   Docosa-7,10,13,16,19-All-Cis-Pentaenoyl Coenzyme A [mitochondrion] + 10 Coenzyme A [mitochondrion] + 5 Flavin Adenine Dinucleotide Oxidized [mitochondrion] + 10 Water [mitochondrion] + 10 Nicotinamide Adenine Dinucleotide [mitochondrion] + 0.54371 prot_A0A0G2JER1 [cytoplasm] -> 11 Acetyl Coenzyme A [mitochondrion] + 5 Flavin Adenine Dinucleotide Reduced [mitochondrion] + 10 Proton [mitochondrion] + 10 Nicotinamide Adenine Dinucleotide - Reduced [mitochondrion]
   Genes: Hadhb

818. Enoyl Coenzyme A Hydratase
   Docosa-7,10,13,16,19-All-Cis-Pentaenoyl Coenzyme A [mitochondrion] + 10 Coenzyme A [mitochondrion] + 5 Flavin Adenine Dinucleotide Oxidized [mitochondrion] + 10 Water [mitochondrion] + 10 Nicotinamide Adenine Dinucleotide [mitochondrion] + 0.00526876 prot_Q61425 [cytoplasm] -> 11 Acetyl Coenzyme A [mitochondrion] + 5 Flavin Adenine Dinucleotide Reduced [mitochondrion] + 10 Proton [mitochondrion] + 10 Nicotinamide Adenine Dinucleotide - Reduced [mitochondrion]
   Genes: Hadh

819. Carnitine transferase (reversible)
   L-Carnitine [mitochondrion] + (4Z,7Z,10Z,13Z,16Z)-Docosapentaenoyl Coenzyme A [mitochondrion] + 0.0132414 prot_A2A8E7 [cytoplasm] -> Coenzyme A [mitochondrion] + 4Z,7Z,10Z,13Z,16Z-Docosapentaenoylcarnitine [mitochondrion]
   Genes: Cpt2

820. Carnitine transferase
   Coenzyme A [mitochondrion] + 4Z,7Z,10Z,13Z,16Z-Docosapentaenoylcarnitine [mitochondrion] + 0.0132414 prot_A2A8E7 [cytoplasm] -> L-Carnitine [mitochondrion] + (4Z,7Z,10Z,13Z,16Z)-Docosapentaenoyl Coenzyme A [mitochondrion]
   Genes: Cpt2

821. Carnitine transferase (reversible)
   L-Carnitine [mitochondrion] + Dihomo-Gamma-Linolenyl Coenzyme A [mitochondrion] + 0.0132414 prot_A2A8E7 [cytoplasm] -> Coenzyme A [mitochondrion] + 8Z,11Z,14Z-Eicosatrienoylcarnitine [mitochondrion]
   Genes: Cpt2

822. Carnitine transferase
   Coenzyme A [mitochondrion] + 8Z,11Z,14Z-Eicosatrienoylcarnitine [mitochondrion] + 0.0132414 prot_A2A8E7 [cytoplasm] -> L-Carnitine [mitochondrion] + Dihomo-Gamma-Linolenyl Coenzyme A [mitochondrion]
   Genes: Cpt2

823. 2,6 dimethylheptanoly CoA carnitine transferase (reversible)
   L-Carnitine [mitochondrion] + 2,6 Dimethylheptanoyl Coenzyme A [mitochondrion] + 0.912804 prot_standard [cytoplasm] -> Coenzyme A [mitochondrion] + 2,6 Dimethylheptanoyl Carnitine [mitochondrion]

824. 2,6 dimethylheptanoly CoA carnitine transferase
   Coenzyme A [mitochondrion] + 2,6 Dimethylheptanoyl Carnitine [mitochondrion] + 0.912804 prot_standard [cytoplasm] -> L-Carnitine [mitochondrion] + 2,6 Dimethylheptanoyl Coenzyme A [mitochondrion]

825. Carnitine transferase (reversible)
   L-Carnitine [mitochondrion] + (8Z,11Z,14Z,17Z)-Eicosatetraenoyl Coenzyme A [mitochondrion] + 0.0132414 prot_A2A8E7 [cytoplasm] -> Coenzyme A [mitochondrion] + 8Z,11Z,14Z,17Z-Eicosatetraenoylcarnitine [mitochondrion]
   Genes: Cpt2

826. Carnitine transferase
   Coenzyme A [mitochondrion] + 8Z,11Z,14Z,17Z-Eicosatetraenoylcarnitine [mitochondrion] + 0.0132414 prot_A2A8E7 [cytoplasm] -> L-Carnitine [mitochondrion] + (8Z,11Z,14Z,17Z)-Eicosatetraenoyl Coenzyme A [mitochondrion]
   Genes: Cpt2

827. Carnitine transferase (reversible)
   L-Carnitine [mitochondrion] + (2E)-Octadecenoyl Coenzyme A [mitochondrion] + 0.0132414 prot_A2A8E7 [cytoplasm] -> Coenzyme A [mitochondrion] + Elaidic carnitine [mitochondrion]
   Genes: Cpt2

828. Transport into the mitochondria (carnitine) (reversible)
   Elaidic carnitine [mitochondrion] + 3.84515 prot_Q7TPW6 [cytoplasm] -> Elaidic carnitine [cytoplasm]
   Genes: Slc25a20

829. Carnitine O-Palmitoyltransferase (reversible)
   Coenzyme A + Elaidic carnitine + 0.0469575 prot_A8ASF5 -> 9E-Octadecenoic Acid + L-Carnitine  (cytoplasm)
   Genes: Cpt1a

830. Palmitoyl Coenzyme A Hydrolase
   9E-Octadecenoic Acid + Water + 599.63 prot_G8DXH6 -> Coenzyme A + (9E)-Octadecenoic Acid + Proton  (cytoplasm)
   Genes: Acot7

831. Fatty-acid--CoA ligase
   Adenosine Triphosphate + Coenzyme A + (9E)-Octadecenoic Acid + 0.00151309 prot_A0A1B0GRS8 -> Adenosine Monophosphate + (2E)-Octadecenoyl Coenzyme A + Diphosphate  (cytoplasm)
   Genes: Acsl1

832. Palmitoyl Coenzyme A Hydrolase
   9E-Octadecenoic Acid + Water + 0.154952 prot_Q6P2K2 -> Coenzyme A + (9E)-Octadecenoic Acid + Proton  (cytoplasm)
   Genes: Acot2

833. Palmitoyl Coenzyme A Hydrolase
   9E-Octadecenoic Acid + Water + 0.145091 prot_Q91X34 -> Coenzyme A + (9E)-Octadecenoic Acid + Proton  (cytoplasm)
   Genes: Baat

834. Palmitoyl Coenzyme A Hydrolase
   9E-Octadecenoic Acid + Water + 3.30164 prot_A0A1Y7VK62 -> Coenzyme A + (9E)-Octadecenoic Acid + Proton  (cytoplasm)
   Genes: Acot4

835. Palmitoyl Coenzyme A Hydrolase
   9E-Octadecenoic Acid + Water + 17.6075 prot_A0A1Y7VMZ4 -> Coenzyme A + (9E)-Octadecenoic Acid + Proton  (cytoplasm)
   Genes: Acot3

836. Palmitoyl Coenzyme A Hydrolase
   9E-Octadecenoic Acid + Water + 11.8816 prot_B2RTE4 -> Coenzyme A + (9E)-Octadecenoic Acid + Proton  (cytoplasm)
   Genes: Acot6

837. Carnitine O-Palmitoyltransferase
   9E-Octadecenoic Acid + L-Carnitine + 0.540558 prot_A0A1D5RLH1 -> Coenzyme A + Elaidic carnitine  (cytoplasm)
   Genes: Cpt1c

838. Carnitine O-Palmitoyltransferase (reversible)
   Coenzyme A + Elaidic carnitine + 0.598714 prot_A0A1D5RLH1 -> 9E-Octadecenoic Acid + L-Carnitine  (cytoplasm)
   Genes: Cpt1c

839. Carnitine O-Palmitoyltransferase
   9E-Octadecenoic Acid + L-Carnitine + 0.0468729 prot_Q3UIM5 -> Coenzyme A + Elaidic carnitine  (cytoplasm)
   Genes: Cpt1b

840. Carnitine O-Palmitoyltransferase (reversible)
   Coenzyme A + Elaidic carnitine + 0.0468729 prot_Q3UIM5 -> 9E-Octadecenoic Acid + L-Carnitine  (cytoplasm)
   Genes: Cpt1b

841. Carnitine O-Palmitoyltransferase
   7Z-Octadecenoyl Coenzyme A + L-Carnitine + 0.0469575 prot_A8ASF5 -> Octadecenoylcarnitine(11) + Coenzyme A  (cytoplasm)
   Genes: Cpt1a

842. Carnitine O-Palmitoyltransferase (reversible)
   Octadecenoylcarnitine(11) + Coenzyme A + 0.0469575 prot_A8ASF5 -> 7Z-Octadecenoyl Coenzyme A + L-Carnitine  (cytoplasm)
   Genes: Cpt1a

843. Palmitoyl Coenzyme A Hydrolase
   7Z-Octadecenoyl Coenzyme A + Water + 0.0101073 prot_G8DXH6 -> 7Z-Octadecenoic Acid + Coenzyme A + Proton  (cytoplasm)
   Genes: Acot7

844. Palmitoyl Coenzyme A Hydrolase
   7Z-Octadecenoyl Coenzyme A + Water + 0.154952 prot_Q6P2K2 -> 7Z-Octadecenoic Acid + Coenzyme A + Proton  (cytoplasm)
   Genes: Acot2

845. Palmitoyl Coenzyme A Hydrolase
   7Z-Octadecenoyl Coenzyme A + Water + 0.145091 prot_Q91X34 -> 7Z-Octadecenoic Acid + Coenzyme A + Proton  (cytoplasm)
   Genes: Baat

846. Palmitoyl Coenzyme A Hydrolase
   7Z-Octadecenoyl Coenzyme A + Water + 0.0567167 prot_A0A1Y7VK62 -> 7Z-Octadecenoic Acid + Coenzyme A + Proton  (cytoplasm)
   Genes: Acot4

847. Palmitoyl Coenzyme A Hydrolase
   7Z-Octadecenoyl Coenzyme A + Water + 0.0973861 prot_A0A1Y7VMZ4 -> 7Z-Octadecenoic Acid + Coenzyme A + Proton  (cytoplasm)
   Genes: Acot3

848. Palmitoyl Coenzyme A Hydrolase
   7Z-Octadecenoyl Coenzyme A + Water + 0.145987 prot_B2RTE4 -> 7Z-Octadecenoic Acid + Coenzyme A + Proton  (cytoplasm)
   Genes: Acot6

849. Carnitine O-Palmitoyltransferase
   7Z-Octadecenoyl Coenzyme A + L-Carnitine + 0.540558 prot_A0A1D5RLH1 -> Octadecenoylcarnitine(11) + Coenzyme A  (cytoplasm)
   Genes: Cpt1c

850. Carnitine O-Palmitoyltransferase (reversible)
   Octadecenoylcarnitine(11) + Coenzyme A + 0.598714 prot_A0A1D5RLH1 -> 7Z-Octadecenoyl Coenzyme A + L-Carnitine  (cytoplasm)
   Genes: Cpt1c

851. Carnitine O-Palmitoyltransferase
   7Z-Octadecenoyl Coenzyme A + L-Carnitine + 0.0468729 prot_Q3UIM5 -> Octadecenoylcarnitine(11) + Coenzyme A  (cytoplasm)
   Genes: Cpt1b

852. Carnitine O-Palmitoyltransferase (reversible)
   Octadecenoylcarnitine(11) + Coenzyme A + 0.0468729 prot_Q3UIM5 -> 7Z-Octadecenoyl Coenzyme A + L-Carnitine  (cytoplasm)
   Genes: Cpt1b

853. Carnitine O-Palmitoyltransferase (reversible)
   Nonadecanoyl Coenzyme A + L-Carnitine + 0.0469575 prot_A8ASF5 -> Nonadecanoylcarnitine + Coenzyme A  (cytoplasm)
   Genes: Cpt1a

854. Carnitine O-Palmitoyltransferase
   Nonadecanoylcarnitine + Coenzyme A + 0.0469575 prot_A8ASF5 -> Nonadecanoyl Coenzyme A + L-Carnitine  (cytoplasm)
   Genes: Cpt1a

855. Palmitoyl Coenzyme A Hydrolase
   Nonadecanoyl Coenzyme A + Water + 236.696 prot_G8DXH6 -> Nonadecanoic Acid + Coenzyme A + Proton  (cytoplasm)
   Genes: Acot7

856. Palmitoyl Coenzyme A Hydrolase
   Nonadecanoyl Coenzyme A + Water + 0.154952 prot_Q6P2K2 -> Nonadecanoic Acid + Coenzyme A + Proton  (cytoplasm)
   Genes: Acot2

857. Palmitoyl Coenzyme A Hydrolase
   Nonadecanoyl Coenzyme A + Water + 0.145091 prot_Q91X34 -> Nonadecanoic Acid + Coenzyme A + Proton  (cytoplasm)
   Genes: Baat

858. Palmitoyl Coenzyme A Hydrolase
   Nonadecanoyl Coenzyme A + Water + 4.92508 prot_A0A1Y7VK62 -> Nonadecanoic Acid + Coenzyme A + Proton  (cytoplasm)
   Genes: Acot4

859. Palmitoyl Coenzyme A Hydrolase
   Nonadecanoyl Coenzyme A + Water + 2.26478 prot_A0A1Y7VMZ4 -> Nonadecanoic Acid + Coenzyme A + Proton  (cytoplasm)
   Genes: Acot3

860. Palmitoyl Coenzyme A Hydrolase
   Nonadecanoyl Coenzyme A + Water + 3.39786 prot_B2RTE4 -> Nonadecanoic Acid + Coenzyme A + Proton  (cytoplasm)
   Genes: Acot6

861. Carnitine O-Palmitoyltransferase (reversible)
   Nonadecanoyl Coenzyme A + L-Carnitine + 0.540558 prot_A0A1D5RLH1 -> Nonadecanoylcarnitine + Coenzyme A  (cytoplasm)
   Genes: Cpt1c

862. Carnitine O-Palmitoyltransferase
   Nonadecanoylcarnitine + Coenzyme A + 0.598714 prot_A0A1D5RLH1 -> Nonadecanoyl Coenzyme A + L-Carnitine  (cytoplasm)
   Genes: Cpt1c

863. Carnitine O-Palmitoyltransferase (reversible)
   Nonadecanoyl Coenzyme A + L-Carnitine + 0.0468729 prot_Q3UIM5 -> Nonadecanoylcarnitine + Coenzyme A  (cytoplasm)
   Genes: Cpt1b

864. Carnitine O-Palmitoyltransferase
   Nonadecanoylcarnitine + Coenzyme A + 0.0468729 prot_Q3UIM5 -> Nonadecanoyl Coenzyme A + L-Carnitine  (cytoplasm)
   Genes: Cpt1b

865. Carnitine O-Palmitoyltransferase
   13Z-Eicosenoyl Coenzyme A + L-Carnitine + 0.0469575 prot_A8ASF5 -> Eicosenoylcarnitine(7) + Coenzyme A  (cytoplasm)
   Genes: Cpt1a

866. Carnitine O-Palmitoyltransferase (reversible)
   Eicosenoylcarnitine(7) + Coenzyme A + 0.0469575 prot_A8ASF5 -> 13Z-Eicosenoyl Coenzyme A + L-Carnitine  (cytoplasm)
   Genes: Cpt1a

867. Palmitoyl Coenzyme A Hydrolase
   13Z-Eicosenoyl Coenzyme A + Water + 0.0101073 prot_G8DXH6 -> 13Z-Eicosenoic Acid + Coenzyme A + Proton  (cytoplasm)
   Genes: Acot7

868. Palmitoyl Coenzyme A Hydrolase
   13Z-Eicosenoyl Coenzyme A + Water + 0.154952 prot_Q6P2K2 -> 13Z-Eicosenoic Acid + Coenzyme A + Proton  (cytoplasm)
   Genes: Acot2

869. Palmitoyl Coenzyme A Hydrolase
   13Z-Eicosenoyl Coenzyme A + Water + 0.145091 prot_Q91X34 -> 13Z-Eicosenoic Acid + Coenzyme A + Proton  (cytoplasm)
   Genes: Baat

870. Palmitoyl Coenzyme A Hydrolase
   13Z-Eicosenoyl Coenzyme A + Water + 0.0567167 prot_A0A1Y7VK62 -> 13Z-Eicosenoic Acid + Coenzyme A + Proton  (cytoplasm)
   Genes: Acot4

871. Palmitoyl Coenzyme A Hydrolase
   13Z-Eicosenoyl Coenzyme A + Water + 0.0973861 prot_A0A1Y7VMZ4 -> 13Z-Eicosenoic Acid + Coenzyme A + Proton  (cytoplasm)
   Genes: Acot3

872. Palmitoyl Coenzyme A Hydrolase
   13Z-Eicosenoyl Coenzyme A + Water + 0.145987 prot_B2RTE4 -> 13Z-Eicosenoic Acid + Coenzyme A + Proton  (cytoplasm)
   Genes: Acot6

873. Carnitine O-Palmitoyltransferase
   13Z-Eicosenoyl Coenzyme A + L-Carnitine + 0.540558 prot_A0A1D5RLH1 -> Eicosenoylcarnitine(7) + Coenzyme A  (cytoplasm)
   Genes: Cpt1c

874. Carnitine O-Palmitoyltransferase (reversible)
   Eicosenoylcarnitine(7) + Coenzyme A + 0.598714 prot_A0A1D5RLH1 -> 13Z-Eicosenoyl Coenzyme A + L-Carnitine  (cytoplasm)
   Genes: Cpt1c

875. Carnitine O-Palmitoyltransferase
   13Z-Eicosenoyl Coenzyme A + L-Carnitine + 0.0468729 prot_Q3UIM5 -> Eicosenoylcarnitine(7) + Coenzyme A  (cytoplasm)
   Genes: Cpt1b

876. Carnitine O-Palmitoyltransferase (reversible)
   Eicosenoylcarnitine(7) + Coenzyme A + 0.0468729 prot_Q3UIM5 -> 13Z-Eicosenoyl Coenzyme A + L-Carnitine  (cytoplasm)
   Genes: Cpt1b

877. Carnitine O-Palmitoyltransferase
   11Z-Eicosenoyl Coenzyme A + L-Carnitine + 0.0469575 prot_A8ASF5 -> Eicosenoylcarnitine(9) + Coenzyme A  (cytoplasm)
   Genes: Cpt1a

878. Carnitine O-Palmitoyltransferase (reversible)
   Eicosenoylcarnitine(9) + Coenzyme A + 0.0469575 prot_A8ASF5 -> 11Z-Eicosenoyl Coenzyme A + L-Carnitine  (cytoplasm)
   Genes: Cpt1a

879. Carnitine O-Palmitoyltransferase
   11Z-Eicosenoyl Coenzyme A + L-Carnitine + 0.540558 prot_A0A1D5RLH1 -> Eicosenoylcarnitine(9) + Coenzyme A  (cytoplasm)
   Genes: Cpt1c

880. Carnitine O-Palmitoyltransferase (reversible)
   Eicosenoylcarnitine(9) + Coenzyme A + 0.598714 prot_A0A1D5RLH1 -> 11Z-Eicosenoyl Coenzyme A + L-Carnitine  (cytoplasm)
   Genes: Cpt1c

881. Carnitine O-Palmitoyltransferase
   11Z-Eicosenoyl Coenzyme A + L-Carnitine + 0.0468729 prot_Q3UIM5 -> Eicosenoylcarnitine(9) + Coenzyme A  (cytoplasm)
   Genes: Cpt1b

882. Carnitine O-Palmitoyltransferase (reversible)
   Eicosenoylcarnitine(9) + Coenzyme A + 0.0468729 prot_Q3UIM5 -> 11Z-Eicosenoyl Coenzyme A + L-Carnitine  (cytoplasm)
   Genes: Cpt1b

883. Carnitine O-Palmitoyltransferase
   9Z-Eicosenoyl Coenzyme A + L-Carnitine + 0.0469575 prot_A8ASF5 -> Eicosenoylcarnitine(11) + Coenzyme A  (cytoplasm)
   Genes: Cpt1a

884. Carnitine O-Palmitoyltransferase (reversible)
   Eicosenoylcarnitine(11) + Coenzyme A + 0.0469575 prot_A8ASF5 -> 9Z-Eicosenoyl Coenzyme A + L-Carnitine  (cytoplasm)
   Genes: Cpt1a

885. Palmitoyl Coenzyme A Hydrolase
   9Z-Eicosenoyl Coenzyme A + Water + 0.0101073 prot_G8DXH6 -> 9Z-Eicosenoic Acid + Coenzyme A + Proton  (cytoplasm)
   Genes: Acot7

886. Palmitoyl Coenzyme A Hydrolase
   9Z-Eicosenoyl Coenzyme A + Water + 0.154952 prot_Q6P2K2 -> 9Z-Eicosenoic Acid + Coenzyme A + Proton  (cytoplasm)
   Genes: Acot2

887. Palmitoyl Coenzyme A Hydrolase
   9Z-Eicosenoyl Coenzyme A + Water + 0.145091 prot_Q91X34 -> 9Z-Eicosenoic Acid + Coenzyme A + Proton  (cytoplasm)
   Genes: Baat

888. Palmitoyl Coenzyme A Hydrolase
   9Z-Eicosenoyl Coenzyme A + Water + 0.0567167 prot_A0A1Y7VK62 -> 9Z-Eicosenoic Acid + Coenzyme A + Proton  (cytoplasm)
   Genes: Acot4

889. Palmitoyl Coenzyme A Hydrolase
   9Z-Eicosenoyl Coenzyme A + Water + 0.0973861 prot_A0A1Y7VMZ4 -> 9Z-Eicosenoic Acid + Coenzyme A + Proton  (cytoplasm)
   Genes: Acot3

890. Palmitoyl Coenzyme A Hydrolase
   9Z-Eicosenoyl Coenzyme A + Water + 0.145987 prot_B2RTE4 -> 9Z-Eicosenoic Acid + Coenzyme A + Proton  (cytoplasm)
   Genes: Acot6

891. Carnitine O-Palmitoyltransferase
   9Z-Eicosenoyl Coenzyme A + L-Carnitine + 0.540558 prot_A0A1D5RLH1 -> Eicosenoylcarnitine(11) + Coenzyme A  (cytoplasm)
   Genes: Cpt1c

892. Carnitine O-Palmitoyltransferase (reversible)
   Eicosenoylcarnitine(11) + Coenzyme A + 0.598714 prot_A0A1D5RLH1 -> 9Z-Eicosenoyl Coenzyme A + L-Carnitine  (cytoplasm)
   Genes: Cpt1c

893. Carnitine O-Palmitoyltransferase
   9Z-Eicosenoyl Coenzyme A + L-Carnitine + 0.0468729 prot_Q3UIM5 -> Eicosenoylcarnitine(11) + Coenzyme A  (cytoplasm)
   Genes: Cpt1b

894. Carnitine O-Palmitoyltransferase (reversible)
   Eicosenoylcarnitine(11) + Coenzyme A + 0.0468729 prot_Q3UIM5 -> 9Z-Eicosenoyl Coenzyme A + L-Carnitine  (cytoplasm)
   Genes: Cpt1b

895. Carnitine O-Palmitoyltransferase
   8Z,11Z-Eicosadienoyl Coenzyme A + L-Carnitine + 0.0469575 prot_A8ASF5 -> 8Z,11Z-Eicosadienoylcarnitine + Coenzyme A  (cytoplasm)
   Genes: Cpt1a

896. Carnitine O-Palmitoyltransferase (reversible)
   8Z,11Z-Eicosadienoylcarnitine + Coenzyme A + 0.0469575 prot_A8ASF5 -> 8Z,11Z-Eicosadienoyl Coenzyme A + L-Carnitine  (cytoplasm)
   Genes: Cpt1a

897. Palmitoyl Coenzyme A Hydrolase
   8Z,11Z-Eicosadienoyl Coenzyme A + Water + 0.0101073 prot_G8DXH6 -> 8Z,11Z-Eicosadienoic Acid + Coenzyme A + Proton  (cytoplasm)
   Genes: Acot7

898. Palmitoyl Coenzyme A Hydrolase
   8Z,11Z-Eicosadienoyl Coenzyme A + Water + 0.154952 prot_Q6P2K2 -> 8Z,11Z-Eicosadienoic Acid + Coenzyme A + Proton  (cytoplasm)
   Genes: Acot2

899. Palmitoyl Coenzyme A Hydrolase
   8Z,11Z-Eicosadienoyl Coenzyme A + Water + 0.145091 prot_Q91X34 -> 8Z,11Z-Eicosadienoic Acid + Coenzyme A + Proton  (cytoplasm)
   Genes: Baat

900. Palmitoyl Coenzyme A Hydrolase
   8Z,11Z-Eicosadienoyl Coenzyme A + Water + 0.0567167 prot_A0A1Y7VK62 -> 8Z,11Z-Eicosadienoic Acid + Coenzyme A + Proton  (cytoplasm)
   Genes: Acot4

901. Palmitoyl Coenzyme A Hydrolase
   8Z,11Z-Eicosadienoyl Coenzyme A + Water + 0.0973861 prot_A0A1Y7VMZ4 -> 8Z,11Z-Eicosadienoic Acid + Coenzyme A + Proton  (cytoplasm)
   Genes: Acot3

902. Palmitoyl Coenzyme A Hydrolase
   8Z,11Z-Eicosadienoyl Coenzyme A + Water + 0.145987 prot_B2RTE4 -> 8Z,11Z-Eicosadienoic Acid + Coenzyme A + Proton  (cytoplasm)
   Genes: Acot6

903. Carnitine O-Palmitoyltransferase
   8Z,11Z-Eicosadienoyl Coenzyme A + L-Carnitine + 0.540558 prot_A0A1D5RLH1 -> 8Z,11Z-Eicosadienoylcarnitine + Coenzyme A  (cytoplasm)
   Genes: Cpt1c

904. Carnitine O-Palmitoyltransferase (reversible)
   8Z,11Z-Eicosadienoylcarnitine + Coenzyme A + 0.598714 prot_A0A1D5RLH1 -> 8Z,11Z-Eicosadienoyl Coenzyme A + L-Carnitine  (cytoplasm)
   Genes: Cpt1c

905. Carnitine O-Palmitoyltransferase
   8Z,11Z-Eicosadienoyl Coenzyme A + L-Carnitine + 0.0468729 prot_Q3UIM5 -> 8Z,11Z-Eicosadienoylcarnitine + Coenzyme A  (cytoplasm)
   Genes: Cpt1b

906. Carnitine O-Palmitoyltransferase (reversible)
   8Z,11Z-Eicosadienoylcarnitine + Coenzyme A + 0.0468729 prot_Q3UIM5 -> 8Z,11Z-Eicosadienoyl Coenzyme A + L-Carnitine  (cytoplasm)
   Genes: Cpt1b

907. Carnitine O-Palmitoyltransferase
   5Z,8Z,11Z-Eicosatrienoyl Coenzyme A + L-Carnitine + 0.0469575 prot_A8ASF5 -> 5Z,8Z,11Z-Eicosatrienoylcarnitine + Coenzyme A  (cytoplasm)
   Genes: Cpt1a

908. Carnitine O-Palmitoyltransferase (reversible)
   5Z,8Z,11Z-Eicosatrienoylcarnitine + Coenzyme A + 0.0469575 prot_A8ASF5 -> 5Z,8Z,11Z-Eicosatrienoyl Coenzyme A + L-Carnitine  (cytoplasm)
   Genes: Cpt1a

909. Palmitoyl Coenzyme A Hydrolase
   5Z,8Z,11Z-Eicosatrienoyl Coenzyme A + Water + 0.0101073 prot_G8DXH6 -> 5Z,8Z,11Z-Eicosatrienoic Acid + Coenzyme A  (cytoplasm)
   Genes: Acot7

910. Palmitoyl Coenzyme A Hydrolase
   5Z,8Z,11Z-Eicosatrienoyl Coenzyme A + Water + 0.154952 prot_Q6P2K2 -> 5Z,8Z,11Z-Eicosatrienoic Acid + Coenzyme A  (cytoplasm)
   Genes: Acot2

911. Palmitoyl Coenzyme A Hydrolase
   5Z,8Z,11Z-Eicosatrienoyl Coenzyme A + Water + 0.145091 prot_Q91X34 -> 5Z,8Z,11Z-Eicosatrienoic Acid + Coenzyme A  (cytoplasm)
   Genes: Baat

912. Palmitoyl Coenzyme A Hydrolase
   5Z,8Z,11Z-Eicosatrienoyl Coenzyme A + Water + 0.0567167 prot_A0A1Y7VK62 -> 5Z,8Z,11Z-Eicosatrienoic Acid + Coenzyme A  (cytoplasm)
   Genes: Acot4

913. Palmitoyl Coenzyme A Hydrolase
   5Z,8Z,11Z-Eicosatrienoyl Coenzyme A + Water + 0.0973861 prot_A0A1Y7VMZ4 -> 5Z,8Z,11Z-Eicosatrienoic Acid + Coenzyme A  (cytoplasm)
   Genes: Acot3

914. Palmitoyl Coenzyme A Hydrolase
   5Z,8Z,11Z-Eicosatrienoyl Coenzyme A + Water + 0.145987 prot_B2RTE4 -> 5Z,8Z,11Z-Eicosatrienoic Acid + Coenzyme A  (cytoplasm)
   Genes: Acot6

915. Carnitine O-Palmitoyltransferase
   5Z,8Z,11Z-Eicosatrienoyl Coenzyme A + L-Carnitine + 0.540558 prot_A0A1D5RLH1 -> 5Z,8Z,11Z-Eicosatrienoylcarnitine + Coenzyme A  (cytoplasm)
   Genes: Cpt1c

916. Carnitine O-Palmitoyltransferase (reversible)
   5Z,8Z,11Z-Eicosatrienoylcarnitine + Coenzyme A + 0.598714 prot_A0A1D5RLH1 -> 5Z,8Z,11Z-Eicosatrienoyl Coenzyme A + L-Carnitine  (cytoplasm)
   Genes: Cpt1c

917. Carnitine O-Palmitoyltransferase
   5Z,8Z,11Z-Eicosatrienoyl Coenzyme A + L-Carnitine + 0.0468729 prot_Q3UIM5 -> 5Z,8Z,11Z-Eicosatrienoylcarnitine + Coenzyme A  (cytoplasm)
   Genes: Cpt1b

918. Carnitine O-Palmitoyltransferase (reversible)
   5Z,8Z,11Z-Eicosatrienoylcarnitine + Coenzyme A + 0.0468729 prot_Q3UIM5 -> 5Z,8Z,11Z-Eicosatrienoyl Coenzyme A + L-Carnitine  (cytoplasm)
   Genes: Cpt1b

919. Carnitine O-Palmitoyltransferase (reversible)
   Heneicosanoyl Coenzyme A + L-Carnitine + 0.0469575 prot_A8ASF5 -> Heneicosanoylcarnitine + Coenzyme A  (cytoplasm)
   Genes: Cpt1a

920. Carnitine O-Palmitoyltransferase
   Heneicosanoylcarnitine + Coenzyme A + 0.0469575 prot_A8ASF5 -> Heneicosanoyl Coenzyme A + L-Carnitine  (cytoplasm)
   Genes: Cpt1a

921. Palmitoyl Coenzyme A Hydrolase
   Heneicosanoyl Coenzyme A + Water + 0.0101073 prot_G8DXH6 -> Heneicosanoic Acid + Coenzyme A + Proton  (cytoplasm)
   Genes: Acot7

922. Palmitoyl Coenzyme A Hydrolase
   Heneicosanoyl Coenzyme A + Water + 0.154952 prot_Q6P2K2 -> Heneicosanoic Acid + Coenzyme A + Proton  (cytoplasm)
   Genes: Acot2

923. Palmitoyl Coenzyme A Hydrolase
   Heneicosanoyl Coenzyme A + Water + 0.145091 prot_Q91X34 -> Heneicosanoic Acid + Coenzyme A + Proton  (cytoplasm)
   Genes: Baat

924. Palmitoyl Coenzyme A Hydrolase
   Heneicosanoyl Coenzyme A + Water + 0.0567167 prot_A0A1Y7VK62 -> Heneicosanoic Acid + Coenzyme A + Proton  (cytoplasm)
   Genes: Acot4

925. Palmitoyl Coenzyme A Hydrolase
   Heneicosanoyl Coenzyme A + Water + 0.0973861 prot_A0A1Y7VMZ4 -> Heneicosanoic Acid + Coenzyme A + Proton  (cytoplasm)
   Genes: Acot3

926. Palmitoyl Coenzyme A Hydrolase
   Heneicosanoyl Coenzyme A + Water + 0.145987 prot_B2RTE4 -> Heneicosanoic Acid + Coenzyme A + Proton  (cytoplasm)
   Genes: Acot6

927. Carnitine O-Palmitoyltransferase (reversible)
   Heneicosanoyl Coenzyme A + L-Carnitine + 0.540558 prot_A0A1D5RLH1 -> Heneicosanoylcarnitine + Coenzyme A  (cytoplasm)
   Genes: Cpt1c

928. Carnitine O-Palmitoyltransferase
   Heneicosanoylcarnitine + Coenzyme A + 0.598714 prot_A0A1D5RLH1 -> Heneicosanoyl Coenzyme A + L-Carnitine  (cytoplasm)
   Genes: Cpt1c

929. Carnitine O-Palmitoyltransferase (reversible)
   Heneicosanoyl Coenzyme A + L-Carnitine + 0.0468729 prot_Q3UIM5 -> Heneicosanoylcarnitine + Coenzyme A  (cytoplasm)
   Genes: Cpt1b

930. Carnitine O-Palmitoyltransferase
   Heneicosanoylcarnitine + Coenzyme A + 0.0468729 prot_Q3UIM5 -> Heneicosanoyl Coenzyme A + L-Carnitine  (cytoplasm)
   Genes: Cpt1b

931. Carnitine O-Palmitoyltransferase (reversible)
   L-Carnitine + Docosanoyl Coenzyme A + 0.0469575 prot_A8ASF5 -> Docosanoylcarnitine + Coenzyme A  (cytoplasm)
   Genes: Cpt1a

932. Carnitine O-Palmitoyltransferase
   Docosanoylcarnitine + Coenzyme A + 0.0469575 prot_A8ASF5 -> L-Carnitine + Docosanoyl Coenzyme A  (cytoplasm)
   Genes: Cpt1a

933. Carnitine O-Palmitoyltransferase (reversible)
   L-Carnitine + Docosanoyl Coenzyme A + 0.540558 prot_A0A1D5RLH1 -> Docosanoylcarnitine + Coenzyme A  (cytoplasm)
   Genes: Cpt1c

934. Carnitine O-Palmitoyltransferase
   Docosanoylcarnitine + Coenzyme A + 0.598714 prot_A0A1D5RLH1 -> L-Carnitine + Docosanoyl Coenzyme A  (cytoplasm)
   Genes: Cpt1c

935. Carnitine O-Palmitoyltransferase (reversible)
   L-Carnitine + Docosanoyl Coenzyme A + 0.0468729 prot_Q3UIM5 -> Docosanoylcarnitine + Coenzyme A  (cytoplasm)
   Genes: Cpt1b

936. Carnitine O-Palmitoyltransferase
   Docosanoylcarnitine + Coenzyme A + 0.0468729 prot_Q3UIM5 -> L-Carnitine + Docosanoyl Coenzyme A  (cytoplasm)
   Genes: Cpt1b

937. Carnitine O-Palmitoyltransferase
   Docosenoyl Coenzyme A + L-Carnitine + 0.0469575 prot_A8ASF5 -> Docosenoylcarnitine + Coenzyme A  (cytoplasm)
   Genes: Cpt1a

938. Carnitine O-Palmitoyltransferase (reversible)
   Docosenoylcarnitine + Coenzyme A + 0.0469575 prot_A8ASF5 -> Docosenoyl Coenzyme A + L-Carnitine  (cytoplasm)
   Genes: Cpt1a

939. Carnitine O-Palmitoyltransferase
   Docosenoyl Coenzyme A + L-Carnitine + 0.540558 prot_A0A1D5RLH1 -> Docosenoylcarnitine + Coenzyme A  (cytoplasm)
   Genes: Cpt1c

940. Carnitine O-Palmitoyltransferase (reversible)
   Docosenoylcarnitine + Coenzyme A + 0.598714 prot_A0A1D5RLH1 -> Docosenoyl Coenzyme A + L-Carnitine  (cytoplasm)
   Genes: Cpt1c

941. Carnitine O-Palmitoyltransferase
   Docosenoyl Coenzyme A + L-Carnitine + 0.0468729 prot_Q3UIM5 -> Docosenoylcarnitine + Coenzyme A  (cytoplasm)
   Genes: Cpt1b

942. Carnitine O-Palmitoyltransferase (reversible)
   Docosenoylcarnitine + Coenzyme A + 0.0468729 prot_Q3UIM5 -> Docosenoyl Coenzyme A + L-Carnitine  (cytoplasm)
   Genes: Cpt1b

943. Carnitine O-Palmitoyltransferase
   11Z-Docosenoyl Coenzyme A + L-Carnitine + 0.0469575 prot_A8ASF5 -> Docosenoylcarnitine(11) + Coenzyme A  (cytoplasm)
   Genes: Cpt1a

944. Carnitine O-Palmitoyltransferase (reversible)
   Docosenoylcarnitine(11) + Coenzyme A + 0.0469575 prot_A8ASF5 -> 11Z-Docosenoyl Coenzyme A + L-Carnitine  (cytoplasm)
   Genes: Cpt1a

945. Palmitoyl Coenzyme A Hydrolase
   11Z-Docosenoyl Coenzyme A + Water + 0.0101073 prot_G8DXH6 -> 11Z-Docosenoic Acid + Coenzyme A + Proton  (cytoplasm)
   Genes: Acot7

946. Palmitoyl Coenzyme A Hydrolase
   11Z-Docosenoyl Coenzyme A + Water + 0.154952 prot_Q6P2K2 -> 11Z-Docosenoic Acid + Coenzyme A + Proton  (cytoplasm)
   Genes: Acot2

947. Palmitoyl Coenzyme A Hydrolase
   11Z-Docosenoyl Coenzyme A + Water + 0.145091 prot_Q91X34 -> 11Z-Docosenoic Acid + Coenzyme A + Proton  (cytoplasm)
   Genes: Baat

948. Palmitoyl Coenzyme A Hydrolase
   11Z-Docosenoyl Coenzyme A + Water + 0.0567167 prot_A0A1Y7VK62 -> 11Z-Docosenoic Acid + Coenzyme A + Proton  (cytoplasm)
   Genes: Acot4

949. Palmitoyl Coenzyme A Hydrolase
   11Z-Docosenoyl Coenzyme A + Water + 0.0973861 prot_A0A1Y7VMZ4 -> 11Z-Docosenoic Acid + Coenzyme A + Proton  (cytoplasm)
   Genes: Acot3

950. Palmitoyl Coenzyme A Hydrolase
   11Z-Docosenoyl Coenzyme A + Water + 0.145987 prot_B2RTE4 -> 11Z-Docosenoic Acid + Coenzyme A + Proton  (cytoplasm)
   Genes: Acot6

951. Carnitine O-Palmitoyltransferase
   11Z-Docosenoyl Coenzyme A + L-Carnitine + 0.540558 prot_A0A1D5RLH1 -> Docosenoylcarnitine(11) + Coenzyme A  (cytoplasm)
   Genes: Cpt1c

952. Carnitine O-Palmitoyltransferase (reversible)
   Docosenoylcarnitine(11) + Coenzyme A + 0.598714 prot_A0A1D5RLH1 -> 11Z-Docosenoyl Coenzyme A + L-Carnitine  (cytoplasm)
   Genes: Cpt1c

Subsystem: Fatty acid oxidation